Cardiolipin Biosynthesis CL(i-12:0/a-17:0/a-13:0/a-15:0)[rac] (SMP0367124)

Organism: Homo sapiens
Category: Metabolite Pathway / Metabolic

Description
Cardiolipin (CL) is an important component of the inner mitochondrial membrane where it constitutes about 20% of the total lipid composition. It is essential for the optimal function of numerous enzymes that are involved in mitochondrial energy metabolism (Wikipedia). Cardiolipin biosynthesis occurs mainly in the mitochondria, but there also exists an alternative synthesis route for CDP-diacylglycerol that takes place in the endoplasmic reticulum. This second route may supplement this pathway. All membrane-localized enzymes are coloured dark green in the image. First, dihydroxyacetone phosphate (or glycerone phosphate) from glycolysis is used by the cytosolic enzyme glycerol-3-phosphate dehydrogenase [NAD(+)] to synthesize sn-glycerol 3-phosphate. Second, the mitochondrial outer membrane enzyme glycerol-3-phosphate acyltransferase esterifies an acyl-group to the sn-1 position of sn-glycerol 3-phosphate to form 1-acyl-sn-glycerol 3-phosphate (lysophosphatidic acid or LPA). Third, the enzyme 1-acyl-sn-glycerol-3-phosphate acyltransferase converts LPA into phosphatidic acid (PA or 1,2-diacyl-sn-glycerol 3-phosphate) by esterifying an acyl-group to the sn-2 position of the glycerol backbone. PA is then transferred to the inner mitochondrial membrane to continue cardiolipin synthesis. Fourth, magnesium-dependent phosphatidate cytidylyltransferase catalyzes the conversion of PA into CDP-diacylglycerol. Fifth, CDP-diacylglycerol--glycerol-3-phosphate 3-phosphatidyltransferase synthesizes phosphatidylglycerophosphate (PGP). Sixth, phosphatidylglycerophosphatase and protein-tyrosine phosphatase dephosphorylates PGP to form phosphatidylglycerol (PG). Last, cardiolipin synthase catalyzes the synthesis of cardiolipin by transferring a phosphatidyl group from a second CDP-diacylglycerol to PG. It requires a divalent metal cation cofactor.

Reactions among these elements
1. Dihydroxyacetone phosphate + NADH => Glycerol 3-phosphate + NAD; catalyst: Glycerol-3-phosphate dehydrogenase [NAD(+)], cytoplasmic (GPD1)
2. Isododecanoyl-CoA + Glycerol 3-phosphate => Coenzyme A + LysoPA(i-12:0/0:0); catalyst: Glycerol-3-phosphate acyltransferase (GPAM)
3. LysoPA(i-12:0/0:0) + Anteisoheptadecanoyl-CoA => PA(i-12:0/a-17:0) + Coenzyme A; catalyst: 1-Acyl-sn-glycerol-3-phosphate acyltransferase epsilon (AGPAT5)
4. Cytidine triphosphate + PA(i-12:0/a-17:0) => Pyrophosphate + CDP-DG(i-12:0/a-17:0); catalyst: Phosphatidate cytidylyltransferase 2 (CDS2)
5. CDP-DG(i-12:0/a-17:0) + Glycerol 3-phosphate => PGP(i-12:0/a-17:0) + Cytidine monophosphate; catalyst: CDP-diacylglycerol--glycerol-3-phosphate 3-phosphatidyltransferase, mitochondrial (PGS1)

Proteins
Glycerol-3-phosphate dehydrogenase [NAD(+)], cytoplasmic (GPD1, P21695); 1-Acyl-sn-glycerol-3-phosphate acyltransferase epsilon (AGPAT5, Q9NUQ2); Phosphatidate cytidylyltransferase 2 (CDS2, O95674); CDP-diacylglycerol--glycerol-3-phosphate 3-phosphatidyltransferase, mitochondrial (PGS1, Q32NB8); Phosphatidylglycerophosphatase and protein-tyrosine phosphatase 1 (PTPMT1, Q8WUK0); Cardiolipin synthase (CRLS1, Q9UJA2); Glycerol-3-phosphate acyltransferase

Genes in the diagram
GPAM

Metabolites
Anteisoheptadecanoyl-CoA; CDP-DG(a-13:0/a-15:0); CDP-DG(i-12:0/a-17:0); Coenzyme A; Cytidine monophosphate; Cytidine triphosphate; Dihydroxyacetone phosphate; Glycerol 3-phosphate; Hydrogen Ion; Isododecanoyl-CoA; LysoPA(i-12:0/0:0); NAD; NADH; PA(i-12:0/a-17:0); PG(16:0/16:0); PGP(i-12:0/a-17:0); Phosphate; Pyrophosphate; Water

References
PMID 16678169, PMID 21173190, PMID 22409430, PMID 16460752, PMID 24549054, PMID 7772607, PMID 14702039, PMID 17974005